Cardiolipin Biosynthesis CL(18:4(6Z,9Z,12Z,15Z)/20:4(5Z,8Z,11Z,14Z)/22:6(4Z,7Z,10Z,13Z,16Z,19Z)/18:0) (SMP0660806)

Organism: Rattus norvegicus
Category: Metabolite Pathway / Metabolic

Description:
Cardiolipin (CL) is an important component of the inner mitochondrial membrane where it constitutes about 20% of the total lipid composition. It is essential for the optimal function of numerous enzymes that are involved in mitochondrial energy metabolism (Wikipedia). Cardiolipin biosynthesis occurs mainly in the mitochondria, but there also exists an alternative synthesis route for CDP-diacylglycerol that takes place in the endoplasmic reticulum. This second route may supplement this pathway. All membrane-localized enzymes are coloured dark green in the image. First, dihydroxyacetone phosphate (or glycerone phosphate) from glycolysis is used by the cytosolic enzyme glycerol-3-phosphate dehydrogenase [NAD(+)] to synthesize sn-glycerol 3-phosphate. Second, the mitochondrial outer membrane enzyme glycerol-3-phosphate acyltransferase esterifies an acyl-group to the sn-1 position of sn-glycerol 3-phosphate to form 1-acyl-sn-glycerol 3-phosphate (lysophosphatidic acid or LPA). Third, the enzyme 1-acyl-sn-glycerol-3-phosphate acyltransferase converts LPA into phosphatidic acid (PA or 1,2-diacyl-sn-glycerol 3-phosphate) by esterifying an acyl-group to the sn-2 position of the glycerol backbone. PA is then transferred to the inner mitochondrial membrane to continue cardiolipin synthesis. Fourth, magnesium-dependent phosphatidate cytidylyltransferase catalyzes the conversion of PA into CDP-diacylglycerol. Fifth, CDP-diacylglycerol--glycerol-3-phosphate 3-phosphatidyltransferase synthesizes phosphatidylglycerophosphate (PGP). Sixth, phosphatidylglycerophosphatase and protein-tyrosine phosphatase dephosphorylates PGP to form phosphatidylglycerol (PG). Last, cardiolipin synthase catalyzes the synthesis of cardiolipin by transferring a phosphatidyl group from a second CDP-diacylglycerol to PG. It requires a divalent metal cation cofactor.

References:
PMID 15057822, PMID 22673903, PMID 15489334, PMID 15632090